Xanthomonas_campestris_pv._campestris_str._ATCC_33913_SEED_model (yw595/SEED): Peptidoglycan biosynthesis
Organism: Xanthomonas campestris pv. campestris str. ATCC 33913
6 reactions and 4 genes.
The model file names no subsystems; reactions are grouped by the subsystem or pathway that their identifiers have in BiGG, VMH, KEGG or MetaCyc, so a group may be only a fragment of its pathway.

1. Undecaprenyl-diphosphate phosphohydrolase (rxn03901), EC 3.6.1.27
   H2O + Bactoprenyl diphosphate → Phosphate + H+ + Undecaprenylphosphate  (cytosol)
   Genes: peg.208

2. UDPMurAc(oyl-L-Ala-D-gamma-Glu-L-Lys-D-Ala-D-Ala):undecaprenyl- (rxn03904), EC 2.7.8.13
   Undecaprenylphosphate + UDP-N-acetylmuramoyl-L-alanyl-D-glutamyl-6-carboxy-L-lysyl-D-alanyl- D-alanine ⇌ UMP + Undecaprenyl-diphospho-N-acetylmuramoyl-L-alanyl-D-glutamyl-meso-2-6-diaminopimeloyl-D-alanyl-D-alanine  (cytosol)
   Genes: peg.787

3. UDPMurAc(oyl-L-Ala-D-gamma-Glu-L-Lys-D-Ala-D-Ala):undecaprenyl- (rxn03903), EC 2.7.8.13
   Undecaprenylphosphate + UDPMurAc(oyl-L-Ala-D-gamma-Glu-L-Lys-D-Ala-D-Ala) ⇌ UMP + MurAc(oyl-L-Ala-D-gamma-Glu-L-Lys-D-Ala-D-Ala)-diphospho- undecaprenol  (cytosol)
   Genes: peg.787

4. UDP-N-acetylglucosamine-N-acetylmuramyl-(pentapeptide)pyrophosphoryl-undecaprenol N-acetylglucosamine transferase (rxn03933), EC 2.4.1.227
   UDP-N-acetylglucosamine + MurAc(oyl-L-Ala-D-gamma-Glu-L-Lys-D-Ala-D-Ala)-diphospho- undecaprenol ⇌ UDP + Undecaprenyl-diphospho-N-acetylmuramoyl-(N-acetylglucosamine)-L-alanyl-gamma-D-glutamyl-L-lysyl-D-alanyl-D-alanine  (cytosol)
   Genes: peg.789

5. Undecaprenyl-diphospho-N-acetylmuramoyl-(N-acetylglucosamine)- (rxn03407), EC 6.3.1.2
   ATP + NH3 + Undecaprenyl-diphospho-N-acetylmuramoyl-(N-acetylglucosamine)-L-alanyl-gamma-D-glutamyl-L-lysyl-D-alanyl-D-alanine → ADP + Phosphate + H+ + Undecaprenyl-diphospho-N-acetylmuramoyl-(N-acetylglucosamine)-L-alanyl-D-isoglutaminyl-L-lysyl-D-alanyl-D-alanine  (cytosol)
   Genes: peg.209

6. UDP-N-acetylglucosamine-N-acetylmuramyl-(pentapeptide)pyrophosphoryl-undecaprenol N-acetylglucosamine transferase (rxn03408), EC 2.4.1.227
   UDP-N-acetylglucosamine + Undecaprenyl-diphospho-N-acetylmuramoyl-L-alanyl-D-glutamyl-meso-2-6-diaminopimeloyl-D-alanyl-D-alanine ⇌ UDP + Undecaprenyl-diphospho-N-acetylmuramoyl--N-acetylglucosamine-L-ala-D-glu-meso-2-6-diaminopimeloyl-D-ala-D-ala  (cytosol)
   Genes: peg.789

Genes: peg.209, peg.787, peg.208, peg.789